Tryptophan metabolism in Aeromonas veronii B565
Subsystem of AGORA2 Aeromonas veronii B565, a genome-scale metabolic model of Aeromonas veronii B565, version 2.01. It holds 14 reactions and 16 genes.

1. 5-Hydroxy-L-Tryptophan Decarboxy-Lyase, EC 4.1.1.28
   5-hydroxy-L-tryptophan + proton → Carbon dioxide + Serotonin  (cytosol)
   Genes: g.3886.peg.3248

2. 5-Hydroxykynurenamine Decarboxy-Lyase, EC 4.1.1.28
   5-hydroxykynurenine + proton → 5-Hydroxykynurenamine + Carbon dioxide  (cytosol)
   Genes: g.3886.peg.3248

3. Acetyl Coenzyme A C-Acetyltransferase, EC 2.3.1.9
   2 Acetyl-CoA ⇌ Acetoacetyl-CoA + Coenzyme A  (cytosol)
   Genes: g.3886.peg.1666 or (g.3886.peg.3138 or g.3886.peg.1936) or g.3886.peg.3138

4. anthranilate synthase, EC 4.1.3.27
   chorismate + L-glutamine → anthranilate + L-glutamate + proton + Pyruvate  (cytosol)
   Genes: 998088.4.2849_1.peg or 998088.4.2850_2.peg

5. anthranilate phosphoribosyltransferase, EC 2.4.2.18
   anthranilate + 5-Phospho-alpha-D-ribose 1-diphosphate → Diphosphate + N-(5-Phospho-D-ribosyl)anthranilate  (cytosol)
   Genes: 998088.4.2851_5.peg

6. phosphoribosylanthranilate isomerase, EC 5.3.1.24
   N-(5-Phospho-D-ribosyl)anthranilate ⇌ 1-(2-Carboxyphenylamino)-1-deoxy-D-ribulose 5-phosphate  (cytosol)
   Genes: 998088.4.2852_9_6.peg

7. indole-3-glycerol-phosphate synthase, EC 4.1.1.48
   1-(2-Carboxyphenylamino)-1-deoxy-D-ribulose 5-phosphate + proton → C-(3-Indolyl)-glycerol 3-phosphate + Carbon dioxide + Water  (cytosol)
   Genes: 998088.4.2852_9_6.peg

8. tryptophan synthase (indoleglycerol phosphate), EC 4.2.1.20
   C-(3-Indolyl)-glycerol 3-phosphate + L-serine → Glyceraldehyde 3-phosphate + Water + L-tryptophan  (cytosol)
   Genes: 998088.4.2853_11.peg or 998088.4.2854_10.peg

9. L-Tryptophan Decarboxy-Lyase, EC 4.1.1.28
   proton + L-tryptophan → Carbon dioxide + Tryptamine  (cytosol)
   Genes: g.3886.peg.3248

10. Tryptophanase (L-tryptophan) irreversible
   Water + L-tryptophan → Indole + Ammonium + Pyruvate  (cytosol)
   Genes: g.3886.peg.1821

11. tryptophan synthase (indole), EC 4.2.1.122, 4.2.1.20
   Indole + L-serine → Water + L-tryptophan  (cytosol)
   Genes: 998088.4.peg.2853 or 998088.4.peg.2854

12. tryptophan transaminase, EC 2.6.1.27
   2-Oxoglutarate + L-tryptophan ⇌ L-glutamate + Indolepyruvate  (cytosol)
   Genes: 998088.4.peg.1899

13. tryptophan synthase (indoleglycerol phosphate), EC 4.1.2.8, 4.2.1.20
   C-(3-Indolyl)-glycerol 3-phosphate → Glyceraldehyde 3-phosphate + Indole  (cytosol)
   Genes: 998088.4.peg.2853 or 998088.4.peg.2854

14. anthranilate synthase 2, EC 4.1.3.27
   chorismate + Ammonium → anthranilate + Water + proton + Pyruvate  (cytosol)
   Genes: 998088.4.peg.2849 or 998088.4.peg.2850

Genes: g.3886.peg.3248, g.3886.peg.1666, g.3886.peg.3138, g.3886.peg.1936, 998088.4.2851_5.peg, 998088.4.2849_1.peg, 998088.4.2850_2.peg, 998088.4.peg.2849, 998088.4.peg.2850, 998088.4.2852_9_6.peg, g.3886.peg.1821, 998088.4.2853_11.peg, 998088.4.2854_10.peg, 998088.4.peg.2853, 998088.4.peg.2854, 998088.4.peg.1899